One subsystem of Path2Models BMID000000142093, a genome-scale metabolic model of Escherichia coli O104:H4 (strain 2011C-3493): 4 reactions and 5 genes.
The model assigns no subsystems; reactions are grouped by the KEGG pathway of their KEGG reaction, so a group may be only a fragment of its pathway. Arrows are two-way because the pipeline did not curate directions.

1. dienelactone hydrolase, EC 3.1.1.45
   H2O + 3-Chloro-2-methyldienelactone <-> H(+) + 3-chloro-2-methyl-maleylacetate  (intracellular)
   Genes: O3K_03920 or O3K_24705
   KEGG R09220

2. dienelactone hydrolase, EC 3.1.1.-, 3.1.1.45
   H2O + 2-chloro-5-methyl-dienelactone <-> H(+) + 2-chloro-5-methyl-maleylacetate  (intracellular)
   Genes: O3K_03920 or O3K_24705
   KEGG R09222

3. Toluene,NADPH:oxogen oxidoreductase (3-hydroxylating), EC 1.14.13.-
   H2O + 3-phenylphenol + NADP(+) <-> H(+) + dioxygen + NADPH + toluene  (intracellular)
   Genes: O3K_17950
   KEGG R03562

4. toluene,NADH:oxygen oxidoreductase (1,2-hydroxylating), EC 1.14.12.11
   H(+) + NADH(2-) + dioxygen + toluene <-> toluene-cis-1,2-dihydrodiol + NAD(+)  (intracellular)
   Genes: O3K_06705 or O3K_06715
   KEGG R03559

Subsystem: Toluene degradation